# Xylene degradation - Bacillus thuringiensis YBT-1518
KEGG pathway bthu00622
Organism: Bacillus thuringiensis YBT-1518 (Prokaryotes > Bacteria > Bacilli > Bacillus)
Derived from the reference map by orthology, which does not show that the pathway is active here.
Class: Metabolism > Xenobiotics biodegradation and metabolism

Reactions
- 4-Methylcatechol => 2-Hydroxy-5-methyl-cis,cis-muconic semialdehyde. 4-Methylcatechol + Oxygen <=> 2-Hydroxy-5-methyl-cis,cis-muconic semialdehyde (R05295, EC 1.13.11.2). Catalysed by catechol 2,3-dioxygenase: YBT1518_19380, YBT1518_24255.
- 2-Hydroxy-5-methyl-cis,cis-muconate <=> 2-Oxo-5-methyl-cis-muconate (R05389, EC 5.3.2.6). Catalysed by 4-oxalocrotonate tautomerase: YBT1518_30250, YBT1518_18405.
- 2,3-Dihydroxytoluene => 2-Hydroxy-6-keto-2,4-heptadienoate. 2,3-Dihydroxytoluene + Oxygen <=> 2-Hydroxy-6-keto-2,4-heptadienoate (R04089, EC 1.13.11.2). Catalysed by catechol 2,3-dioxygenase: YBT1518_19380, YBT1518_24255.
